filtered-Reactions.tbl (DriesClose/Validation-PaRMMoSaHN): NAD salvage pathway I (PNC VI cycle)
Organism: an organism or community that the file does not name
4 reactions and 2 genes.

1. deamido-NAD+:ammonia ligase (AMP-forming) (rxn00138_c0), EC 6.3.5.1
   NH3 + ATP + Deamido-NAD -> 2 H+ + NAD + AMP + PPi  (cytosol)
   Genes: BPNJPA_10820

2. Deamido-NAD+:L-glutamine amido-ligase (AMP-forming) (rxn00190_c0), EC 6.3.5.1
   H2O + ATP + L-Glutamine + Deamido-NAD -> 2 H+ + NAD + L-Glutamate + AMP + PPi  (cytosol)
   Genes: BPNJPA_10820

3. Nicotinate D-ribonucleotide:diphosphate phosphoribosyltransferase (rxn01265_c0), EC 6.3.4.21, 2.4.2.11
   PRPP + Niacin -> PPi + Nicotinate ribonucleotide  (cytosol)
   Genes: BPNJPA_02240

4. nicotinic acid mononucleotide pyrophosphorylase (rxn08981_c0), EC 6.3.4.21, 2.4.2.11
   H2O + ATP + PRPP + Niacin -> H+ + ADP + Phosphate + PPi + Nicotinate ribonucleotide  (cytosol)
   Genes: BPNJPA_02240

Genes: BPNJPA_10820, BPNJPA_02240